One subsystem of AGORA2 Helicobacter pylori UM045, a genome-scale metabolic model of Helicobacter pylori UM045, version 2.01: 3 reactions and 4 genes.
Reactions are grouped by the subsystem they have in other AGORA2 strains.

- ATP + 1D-myo-inositol 1,4,5-trisphosphate(6-) → ADP + H+ + 1D-myo-inositol 1,3,4,5-tetrakisphosphate(8-) in the cytoplasm. Inositol-1, 4, 5-Trisphosphate 3-Kinase, encoded by H268_RS0102705 or WP_024117864.1. MetaNetX MNXR101564.
- H2O + myo-inositol hexakisphosphate(12-) ⇌ myo-inositol 1,3,4,5,6-pentakisphosphate(10-) + phosphate in the cytoplasm. myo-Inositol-hexakisphosphate 6-phosphohydrolase, encoded by H268_RS0103275.
- ATP + 1-phosphatidyl-1D-myo-inositol 4-phosphate(3-) ⇌ ADP + H+ + phosphatidylinositol 4,5-bisphosphate in the cytoplasm. ATP:1-phosphatidyl-1D-myo-inositol-4-phosphate 5-phosphotransferase, encoded by WP_015644670.1.

Genes: H268_RS0102705, WP_024117864.1, H268_RS0103275, WP_015644670.1

Subsystem: Inositol phosphate metabolism